# Biosynthesis of amino acids - Mycolicibacterium chitae
KEGG pathway mcht01230
Organism: Mycolicibacterium chitae (Prokaryotes > Bacteria > Actinomycetota > Mycolicibacterium)
Projected from a reference pathway through KEGG orthologs, so not all of it need apply to this organism.
Class: Pathway map

This map presents a modular architecture of the biosynthesis pathways of twenty amino acids, which may be viewed as consisting of the core part and its extensions. The core part is the KEGG module for conversion of three-carbon compounds from glyceraldehyde-3P to pyruvate, together with the pathways around serine and glycine. This KEGG module is the most conserved one in the KEGG MODULE database and is found in almost all the completely sequenced genomes. The extensions are the pathways containing the reaction modules RM001, RM033, RM032, and RM002 for biosynthesis of branched-chain amino acids (left) and basic amino acids (bottom), and the pathways for biosynthesis of histidine and aromatic amino acids (top right). It is interesting to note that the so-called essential amino acids that cannot be synthesized in human and other organisms generally appear in these extensions. Furthermore, the bottom extension of basic amino acids appears to be most divergent containing multiple pathways for lysine biosynthesis and multiple gene sets for arginine biosynthesis.

## Valine/isoleucine biosynthesis, pyruvate => valine / 2-oxobutanoate => isoleucine (module M00019, complete in this genome)
Step 1: Pyruvate => (S)-2-Acetolactate. (S)-2-Acetolactate + CO2 <=> 2 Pyruvate (R00226, EC 2.2.1.6). Catalysed by acetolactate synthase I/II/III large subunit: ilvX (MCHIJ_20190), MCHIJ_36260, ilvB (MCHIJ_46040); acetolactate synthase I/III small subunit: ilvH (MCHIJ_46030).
Step 2: (S)-2-Acetolactate <=> 3-Hydroxy-3-methyl-2-oxobutanoic acid (R05071, EC 1.1.1.86). Catalysed by ketol-acid reductoisomerase: ilvC (MCHIJ_46020).
Step 3: 3-Hydroxy-3-methyl-2-oxobutanoic acid => (R)-2,3-Dihydroxy-3-methylbutanoate. (R)-2,3-Dihydroxy-3-methylbutanoate + NADP+ <=> 3-Hydroxy-3-methyl-2-oxobutanoic acid + NADPH + H+ (R04440, EC 1.1.1.86). Catalysed by ketol-acid reductoisomerase: ilvC.
* Alternative to steps 2-3: (S)-2-Acetolactate => (R)-2,3-Dihydroxy-3-methylbutanoate. (R)-2,3-Dihydroxy-3-methylbutanoate + NADP+ <=> (S)-2-Acetolactate + NADPH + H+ (R04439, EC 1.1.1.86). Catalysed by ketol-acid reductoisomerase: ilvC.
Step 4: (R)-2,3-Dihydroxy-3-methylbutanoate => 3-Methyl-2-oxobutanoic acid. (R)-2,3-Dihydroxy-3-methylbutanoate <=> 3-Methyl-2-oxobutanoic acid + H2O (R04441, EC 4.2.1.9). Catalysed by dihydroxy-acid dehydratase: ilvD_2 (MCHIJ_07570).
Step 5: 3-Methyl-2-oxobutanoic acid <=> L-Valine. L-Valine + 2-Oxoglutarate <=> 3-Methyl-2-oxobutanoic acid + L-Glutamate (R01214, EC 2.6.1.42). Catalysed by branched-chain amino acid aminotransferase: ilvE (MCHIJ_34220).
Step 6: New starting compound: 2-Oxobutanoate => (S)-2-Aceto-2-hydroxybutanoate. Pyruvate + 2-Oxobutanoate <=> (S)-2-Aceto-2-hydroxybutanoate + CO2 (R08648, EC 2.2.1.6). Catalysed by acetolactate synthase I/II/III large subunit: ilvX, MCHIJ_36260, ilvB; acetolactate synthase I/III small subunit: ilvH.
Step 7: (S)-2-Aceto-2-hydroxybutanoate <=> (R)-3-Hydroxy-3-methyl-2-oxopentanoate (R05069, EC 1.1.1.86). Catalysed by ketol-acid reductoisomerase: ilvC.
Step 8: (R)-3-Hydroxy-3-methyl-2-oxopentanoate => (R)-2,3-Dihydroxy-3-methylpentanoate. (R)-2,3-Dihydroxy-3-methylpentanoate + NADP+ <=> (R)-3-Hydroxy-3-methyl-2-oxopentanoate + NADPH + H+ (R05068, EC 1.1.1.86). Catalysed by ketol-acid reductoisomerase: ilvC.
Step 9: (R)-2,3-Dihydroxy-3-methylpentanoate => (S)-3-Methyl-2-oxopentanoic acid. (R)-2,3-Dihydroxy-3-methylpentanoate <=> (S)-3-Methyl-2-oxopentanoic acid + H2O (R05070, EC 4.2.1.9). Catalysed by dihydroxy-acid dehydratase: ilvD_2.
Step 10: (S)-3-Methyl-2-oxopentanoic acid <=> L-Isoleucine. L-Isoleucine + 2-Oxoglutarate <=> (S)-3-Methyl-2-oxopentanoic acid + L-Glutamate (R02199, EC 2.6.1.42). Catalysed by branched-chain amino acid aminotransferase: ilvE.

## Lysine biosynthesis, succinyl-DAP pathway, aspartate => lysine (module M00016, complete in this genome)
Step 1: L-Aspartate => 4-Phospho-L-aspartate. ATP + L-Aspartate <=> ADP + 4-Phospho-L-aspartate (R00480, EC 2.7.2.4). Catalysed by aspartate kinase: ask (MCHIJ_17760).
Step 2: 4-Phospho-L-aspartate => L-Aspartate 4-semialdehyde. L-Aspartate 4-semialdehyde + Orthophosphate + NADP+ <=> 4-Phospho-L-aspartate + NADPH + H+ (R02291, EC 1.2.1.11). Catalysed by aspartate-semialdehyde dehydrogenase: asd (MCHIJ_17770).
Step 3: L-Aspartate 4-semialdehyde => (2S,4S)-4-Hydroxy-2,3,4,5-tetrahydrodipicolinate. L-Aspartate 4-semialdehyde + Pyruvate <=> (2S,4S)-4-Hydroxy-2,3,4,5-tetrahydrodipicolinate + H2O (R10147, EC 4.3.3.7). Catalysed by 4-hydroxy-tetrahydrodipicolinate synthase: MCHIJ_13960, MCHIJ_21020, dapA (MCHIJ_44240).
Step 4: (2S,4S)-4-Hydroxy-2,3,4,5-tetrahydrodipicolinate => 2,3,4,5-Tetrahydrodipicolinate. 2,3,4,5-Tetrahydrodipicolinate + NAD+ + H2O <=> (2S,4S)-4-Hydroxy-2,3,4,5-tetrahydrodipicolinate + NADH + H+ (R04198, EC 1.17.1.8). Catalysed by 4-hydroxy-tetrahydrodipicolinate reductase: dapB_3 (MCHIJ_44370), dapB_4 (MCHIJ_47570). Alternatively: 2,3,4,5-Tetrahydrodipicolinate + NADP+ + H2O <=> (2S,4S)-4-Hydroxy-2,3,4,5-tetrahydrodipicolinate + NADPH + H+ (R04199, EC 1.17.1.8). Catalysed by 4-hydroxy-tetrahydrodipicolinate reductase: dapB_3, dapB_4.
Step 5: 2,3,4,5-Tetrahydrodipicolinate => N-Succinyl-2-L-amino-6-oxoheptanedioate. Succinyl-CoA + 2,3,4,5-Tetrahydrodipicolinate + H2O <=> CoA + N-Succinyl-2-L-amino-6-oxoheptanedioate (R04365, EC 2.3.1.117). Catalysed by 2,3,4,5-tetrahydropyridine-2,6-dicarboxylate N-succinyltransferase: dapD (MCHIJ_26590).
Step 6: N-Succinyl-2-L-amino-6-oxoheptanedioate => N-Succinyl-LL-2,6-diaminoheptanedioate. N-Succinyl-LL-2,6-diaminoheptanedioate + 2-Oxoglutarate <=> N-Succinyl-2-L-amino-6-oxoheptanedioate + L-Glutamate (R04475, EC 2.6.1.17). Catalysed by acetylornithine/N-succinyldiaminopimelate aminotransferase: argD (MCHIJ_35910); N-succinyldiaminopimelate aminotransferase: MCHIJ_22190.
Step 7: N-Succinyl-LL-2,6-diaminoheptanedioate => LL-2,6-Diaminoheptanedioate. N-Succinyl-LL-2,6-diaminoheptanedioate + H2O <=> Succinate + LL-2,6-Diaminoheptanedioate (R02734, EC 3.5.1.18). Catalysed by succinyl-diaminopimelate desuccinylase: dapE (MCHIJ_26600).
Step 8: LL-2,6-Diaminoheptanedioate <=> meso-2,6-Diaminoheptanedioate (R02735, EC 5.1.1.7). Catalysed by diaminopimelate epimerase: dapF (MCHIJ_43910).
Step 9: meso-2,6-Diaminoheptanedioate => L-Lysine. meso-2,6-Diaminoheptanedioate <=> L-Lysine + CO2 (R00451, EC 4.1.1.20). Catalysed by diaminopimelate decarboxylase: lysA (MCHIJ_27900).

## Methionine biosynthesis, aspartate => homoserine => methionine (module M00017, complete in this genome)
Step 1: L-Aspartate => 4-Phospho-L-aspartate. Reaction R00480 (ask), as in step 1 of module M00016.
Step 2: 4-Phospho-L-aspartate => L-Aspartate 4-semialdehyde. Reaction R02291 (asd), as in step 2 of module M00016.
Step 3: L-Aspartate 4-semialdehyde => L-Homoserine. L-Homoserine + NAD+ <=> L-Aspartate 4-semialdehyde + NADH + H+ (R01773, EC 1.1.1.3). Catalysed by homoserine dehydrogenase: hom (MCHIJ_27910), MCHIJ_36820. Alternatively: L-Homoserine + NADP+ <=> L-Aspartate 4-semialdehyde + NADPH + H+ (R01775, EC 1.1.1.3). Catalysed by homoserine dehydrogenase: hom, MCHIJ_36820.
Step 4: L-Homoserine => O-Succinyl-L-homoserine. Succinyl-CoA + L-Homoserine <=> CoA + O-Succinyl-L-homoserine (R01777, EC 2.3.1.46). Catalysed by homoserine O-acetyltransferase/O-succinyltransferase: metX (MCHIJ_51620).
Step 5: O-Succinyl-L-homoserine => L-Cystathionine. O-Succinyl-L-homoserine + L-Cysteine <=> L-Cystathionine + Succinate (R03260, EC 2.5.1.48). Catalysed by cystathionine gamma-synthase: MCHIJ_25140.
Step 6: From the product of step 3: L-Homoserine => O-Phospho-L-homoserine. ATP + L-Homoserine <=> ADP + O-Phospho-L-homoserine (R01771, EC 2.7.1.39). Catalysed by homoserine kinase: thrB (MCHIJ_27930).
Step 7: O-Phospho-L-homoserine => L-Cystathionine. Reaction R13363. No gene is listed for this step.
Step 8: L-Cystathionine => L-Homocysteine. L-Cystathionine + H2O <=> L-Homocysteine + Ammonia + Pyruvate (R01286, EC 4.4.1.13). Catalysed by cysteine-S-conjugate beta-lyase: MCHIJ_13810.
Step 9: L-Homocysteine => L-Methionine. 5-Methyltetrahydrofolate + L-Homocysteine <=> Tetrahydrofolate + L-Methionine (R00946, EC 2.1.1.13). Catalysed by 5-methyltetrahydrofolate--homocysteine methyltransferase: MCHIJ_35000. Alternatively: 5-Methyltetrahydropteroyltri-L-glutamate + L-Homocysteine <=> Tetrahydropteroyltri-L-glutamate + L-Methionine (R04405, EC 2.1.1.14). Catalysed by 5-methyltetrahydropteroyltriglutamate--homocysteine methyltransferase: metE (MCHIJ_12340).

## Histidine biosynthesis, PRPP => histidine (module M00026, complete in this genome)
Step 1: 5-Phospho-alpha-D-ribose 1-diphosphate => 1-(5-Phospho-D-ribosyl)-ATP. 1-(5-Phospho-D-ribosyl)-ATP + Diphosphate <=> ATP + 5-Phospho-alpha-D-ribose 1-diphosphate (R01071, EC 2.4.2.17). Catalysed by ATP phosphoribosyltransferase: hisG (MCHIJ_35050).
Step 2: 1-(5-Phospho-D-ribosyl)-ATP => Phosphoribosyl-AMP. 1-(5-Phospho-D-ribosyl)-ATP + H2O <=> Phosphoribosyl-AMP + Diphosphate (R04035, EC 3.6.1.31). Catalysed by phosphoribosyl-ATP pyrophosphohydrolase: hisE (MCHIJ_35040).
Step 3: Phosphoribosyl-AMP => 5-(5-Phospho-D-ribosylaminoformimino)-1-(5-phosphoribosyl)-imidazole-4-carboxamide. Phosphoribosyl-AMP + H2O <=> 5-(5-Phospho-D-ribosylaminoformimino)-1-(5-phosphoribosyl)-imidazole-4-carboxamide (R04037, EC 3.5.4.19). Catalysed by phosphoribosyl-AMP cyclohydrolase: hisI (MCHIJ_40470).
Step 4: 5-(5-Phospho-D-ribosylaminoformimino)-1-(5-phosphoribosyl)-imidazole-4-carboxamide <=> N-(5'-Phospho-D-1'-ribulosylformimino)-5-amino-1-(5''-phospho-D-ribosyl)-4-imidazolecarboxamide (R04640, EC 5.3.1.16). Catalysed by phosphoribosyl isomerase A: priA_1 (MCHIJ_40500).
Step 5: N-(5'-Phospho-D-1'-ribulosylformimino)-5-amino-1-(5''-phospho-D-ribosyl)-4-imidazolecarboxamide => D-erythro-1-(Imidazol-4-yl)glycerol 3-phosphate. N-(5'-Phospho-D-1'-ribulosylformimino)-5-amino-1-(5''-phospho-D-ribosyl)-4-imidazolecarboxamide + L-Glutamine <=> D-erythro-1-(Imidazol-4-yl)glycerol 3-phosphate + 1-(5'-Phosphoribosyl)-5-amino-4-imidazolecarboxamide + L-Glutamate (R04558, EC 4.3.2.10). Catalysed by imidazole glycerol-phosphate synthase subunit HisF: hisF (MCHIJ_40480); imidazole glycerol-phosphate synthase subunit HisH: hisH (MCHIJ_40510).
Step 6: D-erythro-1-(Imidazol-4-yl)glycerol 3-phosphate => 3-(Imidazol-4-yl)-2-oxopropyl phosphate. D-erythro-1-(Imidazol-4-yl)glycerol 3-phosphate <=> 3-(Imidazol-4-yl)-2-oxopropyl phosphate + H2O (R03457, EC 4.2.1.19). Catalysed by imidazoleglycerol-phosphate dehydratase: hisB (MCHIJ_40520).
Step 7: 3-(Imidazol-4-yl)-2-oxopropyl phosphate => L-Histidinol phosphate. L-Histidinol phosphate + 2-Oxoglutarate <=> 3-(Imidazol-4-yl)-2-oxopropyl phosphate + L-Glutamate (R03243, EC 2.6.1.9). Catalysed by histidinol-phosphate aminotransferase: pat (MCHIJ_17030), hisC (MCHIJ_40530).
Step 8: L-Histidinol phosphate => L-Histidinol. L-Histidinol phosphate + H2O <=> L-Histidinol + Orthophosphate (R03013, EC 3.1.3.15). Catalysed by histidinol-phosphatase: MCHIJ_48060.
Step 9: L-Histidinol => L-Histidinal. L-Histidinol + NAD+ <=> L-Histidinal + NADH + H+ (R03012, EC 1.1.1.23). Catalysed by histidinol dehydrogenase: hisD (MCHIJ_40540).
Step 10: L-Histidinal => L-Histidine. L-Histidinal + H2O + NAD+ <=> L-Histidine + NADH + H+ (R01163, EC 1.1.1.23). Catalysed by histidinol dehydrogenase: hisD.

## Shikimate pathway, phosphoenolpyruvate + erythrose-4P => chorismate (module M00022, complete in this genome)
Step 1: Phosphoenolpyruvate + D-Erythrose 4-phosphate => 2-Dehydro-3-deoxy-D-arabino-heptonate 7-phosphate. Phosphoenolpyruvate + D-Erythrose 4-phosphate + H2O <=> 2-Dehydro-3-deoxy-D-arabino-heptonate 7-phosphate + Orthophosphate (R01826, EC 2.5.1.54). Catalysed by 3-deoxy-7-phosphoheptulonate synthase: aroG (MCHIJ_34540), MCHIJ_52020.
Step 2: 2-Dehydro-3-deoxy-D-arabino-heptonate 7-phosphate => 3-Dehydroquinate. 2-Dehydro-3-deoxy-D-arabino-heptonate 7-phosphate <=> 3-Dehydroquinate + Orthophosphate (R03083, EC 4.2.3.4). Catalysed by 3-dehydroquinate synthase: aroB (MCHIJ_42190).
Step 3: 3-Dehydroquinate => 3-Dehydroshikimate. 3-Dehydroquinate <=> 3-Dehydroshikimate + H2O (R03084, EC 4.2.1.10). Catalysed by 3-dehydroquinate dehydratase II: aroQ (MCHIJ_49590).
Step 4: 3-Dehydroshikimate => Shikimate. Reaction R02413. No gene is listed for this step.
Step 5: Shikimate => Shikimate 3-phosphate. ATP + Shikimate <=> ADP + Shikimate 3-phosphate (R02412, EC 2.7.1.71). Catalysed by shikimate kinase: aroK_2 (MCHIJ_42200).
Step 6: Shikimate 3-phosphate => 5-O-(1-Carboxyvinyl)-3-phosphoshikimate. Phosphoenolpyruvate + Shikimate 3-phosphate <=> Orthophosphate + 5-O-(1-Carboxyvinyl)-3-phosphoshikimate (R03460, EC 2.5.1.19). Catalysed by 3-phosphoshikimate 1-carboxyvinyltransferase: aroA (MCHIJ_49850).
Step 7: 5-O-(1-Carboxyvinyl)-3-phosphoshikimate => Chorismate. 5-O-(1-Carboxyvinyl)-3-phosphoshikimate <=> Chorismate + Orthophosphate (R01714, EC 4.2.3.5). Catalysed by chorismate synthase: aroC (MCHIJ_42210).

## Glycolysis, core module involving three-carbon compounds (module M00002, complete in this genome)
Step 1: Glycerone phosphate <=> D-Glyceraldehyde 3-phosphate. D-Glyceraldehyde 3-phosphate <=> Glycerone phosphate (R01015, EC 5.3.1.1). Catalysed by triosephosphate isomerase (TIM): tpiA (MCHIJ_41520).
Step 2: D-Glyceraldehyde 3-phosphate <=> 3-Phospho-D-glyceroyl phosphate. D-Glyceraldehyde 3-phosphate + Orthophosphate + NAD+ <=> 3-Phospho-D-glyceroyl phosphate + NADH + H+ (R01061, EC 1.2.1.12). Catalysed by glyceraldehyde 3-phosphate dehydrogenase (phosphorylating): gapA (MCHIJ_41540).
Step 3: 3-Phospho-D-glyceroyl phosphate <=> 3-Phospho-D-glycerate. ATP + 3-Phospho-D-glycerate <=> ADP + 3-Phospho-D-glyceroyl phosphate (R01512, EC 2.7.2.3). Catalysed by phosphoglycerate kinase: pgk (MCHIJ_41530).
Step 4: 3-Phospho-D-glycerate <=> 2-Phospho-D-glycerate. 2-Phospho-D-glycerate <=> 3-Phospho-D-glycerate (R01518, EC 5.4.2.11). Catalysed by 2,3-bisphosphoglycerate-dependent phosphoglycerate mutase: gpmA (MCHIJ_03460).
Step 5: 2-Phospho-D-glycerate <=> Phosphoenolpyruvate. 2-Phospho-D-glycerate <=> Phosphoenolpyruvate + H2O (R00658, EC 4.2.1.11). Catalysed by enolase 1/2/3: eno (MCHIJ_24240).
Step 6: Phosphoenolpyruvate => Pyruvate. ATP + Pyruvate <=> ADP + Phosphoenolpyruvate (R00200, EC 2.7.1.40). Catalysed by pyruvate kinase: MCHIJ_34830, pyk (MCHIJ_40360).

## Ornithine biosynthesis, glutamate => ornithine (module M00028, complete in this genome)
Step 1: L-Glutamate => N-Acetyl-L-glutamate. Acetyl-CoA + L-Glutamate <=> CoA + N-Acetyl-L-glutamate (R00259, EC 2.3.1.1). Catalysed by amino-acid N-acetyltransferase: MCHIJ_44150; glutamate N-acetyltransferase / amino-acid N-acetyltransferase: argJ (MCHIJ_35890); N-acetylglutamate synthase: MCHIJ_04430.
Step 2: N-Acetyl-L-glutamate => N-Acetyl-L-glutamate 5-phosphate. ATP + N-Acetyl-L-glutamate <=> ADP + N-Acetyl-L-glutamate 5-phosphate (R02649, EC 2.7.2.8). Catalysed by acetylglutamate kinase: argB (MCHIJ_35900).
Step 3: N-Acetyl-L-glutamate 5-phosphate => N-Acetyl-L-glutamate 5-semialdehyde. N-Acetyl-L-glutamate 5-semialdehyde + Orthophosphate + NADP+ <=> N-Acetyl-L-glutamate 5-phosphate + NADPH + H+ (R03443, EC 1.2.1.38). Catalysed by N-acetyl-gamma-glutamyl-phosphate reductase: argC (MCHIJ_35880).
Step 4: N-Acetyl-L-glutamate 5-semialdehyde => N-Acetylornithine. N-Acetylornithine + 2-Oxoglutarate <=> N-Acetyl-L-glutamate 5-semialdehyde + L-Glutamate (R02283, EC 2.6.1.11). Catalysed by acetylornithine/N-succinyldiaminopimelate aminotransferase: argD.
Step 5: N-Acetylornithine => L-Ornithine. N-Acetylornithine + L-Glutamate <=> L-Ornithine + N-Acetyl-L-glutamate (R02282, EC 2.3.1.35). Catalysed by glutamate N-acetyltransferase / amino-acid N-acetyltransferase: argJ.

## Pentose phosphate pathway, non-oxidative phase, fructose-6P => ribose-5P (module M00007, complete in this genome)
Step 1: D-Fructose 6-phosphate + D-Glyceraldehyde 3-phosphate <=> D-Erythrose 4-phosphate + D-Xylulose 5-phosphate (R01067, EC 2.2.1.1). Catalysed by transketolase: tkt_1 (MCHIJ_41370), tkt_2 (MCHIJ_47280).
Step 2: D-Erythrose 4-phosphate + D-Fructose 6-phosphate <=> Sedoheptulose 7-phosphate + D-Glyceraldehyde 3-phosphate. Sedoheptulose 7-phosphate + D-Glyceraldehyde 3-phosphate <=> D-Erythrose 4-phosphate + D-Fructose 6-phosphate (R08575, EC 2.2.1.2). Catalysed by transaldolase: tal (MCHIJ_41380).
Step 3: Sedoheptulose 7-phosphate + D-Glyceraldehyde 3-phosphate <=> D-Ribose 5-phosphate + D-Xylulose 5-phosphate (R01641, EC 2.2.1.1). Catalysed by transketolase: tkt_1, tkt_2.
Step 4: D-Xylulose 5-phosphate <=> D-Ribulose 5-phosphate. D-Ribulose 5-phosphate <=> D-Xylulose 5-phosphate (R01529, EC 5.1.3.1). Catalysed by ribulose-phosphate 3-epimerase: rpe_1 (MCHIJ_41690), rpe_2 (MCHIJ_47270).
Step 5: D-Ribulose 5-phosphate <=> D-Ribose 5-phosphate. D-Ribose 5-phosphate <=> D-Ribulose 5-phosphate (R01056, EC 5.3.1.6). Catalysed by ribose 5-phosphate isomerase B: MCHIJ_30640.

## Serine biosynthesis, glycerate-3P => serine (module M00020, complete in this genome)
Step 1: 3-Phospho-D-glycerate <=> 3-Phosphonooxypyruvate. 3-Phospho-D-glycerate + NAD+ <=> 3-Phosphonooxypyruvate + NADH + H+ (R01513, EC 1.1.1.95). Catalysed by D-3-phosphoglycerate dehydrogenase / 2-oxoglutarate reductase: serA_2 (MCHIJ_46000).
Step 2: 3-Phosphonooxypyruvate <=> O-Phospho-L-serine. O-Phospho-L-serine + 2-Oxoglutarate <=> 3-Phosphonooxypyruvate + L-Glutamate (R04173, EC 2.6.1.52). Catalysed by phosphoserine aminotransferase: serC (MCHIJ_22500).
Step 3: O-Phospho-L-serine => L-Serine. O-Phospho-L-serine + H2O <=> L-Serine + Orthophosphate (R00582, EC 3.1.3.3). Catalysed by phosphoserine phosphatase: serB (MCHIJ_46460).

## Citrate cycle, first carbon oxidation, oxaloacetate => 2-oxoglutarate (module M00010, complete in this genome)
Step 1: Oxaloacetate + Acetyl-CoA => Citrate. Citrate + CoA <=> Acetyl-CoA + H2O + Oxaloacetate (R00351, EC 2.3.3.1, 2.3.3.5). Catalysed by citrate synthase: MCHIJ_22690, gltA (MCHIJ_22720), gltA1 (MCHIJ_45240).
Step 2: Citrate => Isocitrate. Citrate <=> cis-Aconitate + H2O (R01325, EC 4.2.1.3). Catalysed by aconitate hydratase: acnA (MCHIJ_41100). Then: Isocitrate <=> cis-Aconitate + H2O (R01900, EC 4.2.1.3). Catalysed by aconitate hydratase: acnA. Alternatively: Citrate <=> Isocitrate (R01324, EC 4.2.1.3). Catalysed by aconitate hydratase: acnA.
Step 3: Isocitrate => 2-Oxoglutarate. Isocitrate + NADP+ <=> Oxalosuccinate + NADPH + H+ (R01899, EC 1.1.1.42). Catalysed by isocitrate dehydrogenase: MCHIJ_37090. Then: Oxalosuccinate <=> 2-Oxoglutarate + CO2 (R00268, EC 1.1.1.42). Catalysed by isocitrate dehydrogenase: MCHIJ_37090. Alternatively: Isocitrate + NADP+ <=> 2-Oxoglutarate + CO2 + NADPH + H+ (R00267, EC 1.1.1.42). Catalysed by isocitrate dehydrogenase: MCHIJ_37090.

## Proline biosynthesis, glutamate => proline (module M00015, complete in this genome)
Step 1: L-Glutamate => L-Glutamyl 5-phosphate. ATP + L-Glutamate <=> ADP + L-Glutamyl 5-phosphate (R00239, EC 2.7.2.11). Catalysed by glutamate 5-kinase: proB (MCHIJ_31120).
Step 2: L-Glutamyl 5-phosphate => L-Glutamate 5-semialdehyde. L-Glutamate 5-semialdehyde + Orthophosphate + NADP+ <=> L-Glutamyl 5-phosphate + NADPH + H+ (R03313, EC 1.2.1.41). Catalysed by glutamate-5-semialdehyde dehydrogenase: proA (MCHIJ_31180).
Step 3: L-Glutamate 5-semialdehyde => (S)-1-Pyrroline-5-carboxylate. L-Glutamate 5-semialdehyde <=> (S)-1-Pyrroline-5-carboxylate + H2O (R03314). Non-enzymatic.
Step 4: (S)-1-Pyrroline-5-carboxylate => L-Proline. L-Proline + NADP+ <=> (S)-1-Pyrroline-5-carboxylate + NADPH + H+ (R01251, EC 1.5.1.2). Catalysed by pyrroline-5-carboxylate reductase: proC (MCHIJ_03370).

## Arginine biosynthesis, ornithine => arginine (module M00844, complete in this genome)
Step 1: Carbamoyl phosphate + L-Ornithine => L-Citrulline. Carbamoyl phosphate + L-Ornithine <=> Orthophosphate + L-Citrulline (R01398, EC 2.1.3.3). Catalysed by ornithine carbamoyltransferase: argF (MCHIJ_35920).
Step 2: L-Citrulline + L-Aspartate => N-(L-Arginino)succinate. ATP + L-Citrulline + L-Aspartate <=> AMP + Diphosphate + N-(L-Arginino)succinate (R01954, EC 6.3.4.5). Catalysed by argininosuccinate synthase: argG (MCHIJ_35940).
Step 3: N-(L-Arginino)succinate => L-Arginine + Fumarate. N-(L-Arginino)succinate <=> Fumarate + L-Arginine (R01086, EC 4.3.2.1). Catalysed by argininosuccinate lyase: argH (MCHIJ_35950).

## Cysteine biosynthesis, serine => cysteine (module M00021, complete in this genome)
Step 1: L-Serine => O-Acetyl-L-serine. L-Serine + Acetyl-CoA <=> O-Acetyl-L-serine + CoA (R00586, EC 2.3.1.30). Catalysed by serine O-acetyltransferase: MCHIJ_31380.
Step 2: O-Acetyl-L-serine + Hydrogen sulfide => L-Cysteine. O-Acetyl-L-serine + Hydrogen sulfide <=> L-Cysteine + Acetate (R00897, EC 2.5.1.47). Catalysed by cysteine synthase: MCHIJ_04500, MCHIJ_18210, MCHIJ_31390.

## Cysteine biosynthesis, homocysteine + serine => cysteine (module M00338, complete in this genome)
Step 1: L-Serine + L-Homocysteine => L-Cystathionine. L-Serine + L-Homocysteine <=> L-Cystathionine + H2O (R01290, EC 4.2.1.22). Catalysed by cystathionine beta-synthase: MCHIJ_25120.
Step 2: L-Cystathionine => L-Cysteine. L-Cystathionine + H2O <=> L-Cysteine + Ammonia + 2-Oxobutanoate (R01001, EC 4.4.1.1). Catalysed by cystathionine gamma-lyase: MCHIJ_45820.

## Tryptophan biosynthesis, chorismate => tryptophan (module M00023, partly present)
Step 1: Chorismate => Anthranilate. Chorismate + Ammonia <=> Anthranilate + Pyruvate + H2O (R00985, EC 4.1.3.27). Catalysed by anthranilate synthase component I: trpE (MCHIJ_40440). Alternatively: Chorismate + L-Glutamine <=> Anthranilate + Pyruvate + L-Glutamate (R00986, EC 4.1.3.27). Catalysed by anthranilate synthase component I: trpE.
Step 2: Anthranilate => N-(5-Phospho-D-ribosyl)anthranilate. N-(5-Phospho-D-ribosyl)anthranilate + Diphosphate <=> Anthranilate + 5-Phospho-alpha-D-ribose 1-diphosphate (R01073, EC 2.4.2.18). Catalysed by anthranilate phosphoribosyltransferase: trpD (MCHIJ_34390).
Step 3: N-(5-Phospho-D-ribosyl)anthranilate <=> 1-(2-Carboxyphenylamino)-1-deoxy-D-ribulose 5-phosphate (R03509, EC 5.3.1.24). Catalysed by phosphoribosyl isomerase A: priA_1.
Step 4: 1-(2-Carboxyphenylamino)-1-deoxy-D-ribulose 5-phosphate => Indoleglycerol phosphate. 1-(2-Carboxyphenylamino)-1-deoxy-D-ribulose 5-phosphate <=> Indoleglycerol phosphate + CO2 + H2O (R03508, EC 4.1.1.48). Catalysed by indole-3-glycerol phosphate synthase: trpC (MCHIJ_40420).
Step 5: Indoleglycerol phosphate => L-Tryptophan. L-Serine + Indoleglycerol phosphate <=> L-Tryptophan + D-Glyceraldehyde 3-phosphate + H2O (R02722, EC 4.2.1.20). Catalysed by tryptophan synthase alpha chain: trpA (MCHIJ_40400); tryptophan synthase beta chain: trpB (MCHIJ_40410).

## Phenylalanine biosynthesis, chorismate => phenylpyruvate => phenylalanine (module M00024, partly present)
Step 1: Chorismate <=> Prephenate (R01715, EC 5.4.99.5). Catalysed by chorismate mutase: MCHIJ_23360.
Step 2: Prephenate => Phenylpyruvate. Prephenate <=> Phenylpyruvate + H2O + CO2 (R01373, EC 4.2.1.51). Catalysed by prephenate dehydratase: pheA (MCHIJ_16320).
Step 3: Phenylpyruvate => L-Phenylalanine. L-Phenylalanine + 2-Oxoglutarate <=> Phenylpyruvate + L-Glutamate (R00694, EC 2.6.1.9). Catalysed by histidinol-phosphate aminotransferase: pat, hisC.

## Tyrosine biosynthesis, chorismate => HPP => tyrosine (module M00025, partly present)
Step 1: Chorismate => Prephenate. Reaction R01715 (MCHIJ_23360), as in step 1 of module M00024.
Step 2: Prephenate => 3-(4-Hydroxyphenyl)pyruvate. Prephenate + NAD+ <=> 3-(4-Hydroxyphenyl)pyruvate + CO2 + NADH + H+ (R01728, EC 1.3.1.12). Catalysed by prephenate dehydrogenase: tyrA (MCHIJ_17260).
Step 3: 3-(4-Hydroxyphenyl)pyruvate => L-Tyrosine. L-Tyrosine + 2-Oxoglutarate <=> 3-(4-Hydroxyphenyl)pyruvate + L-Glutamate (R00734, EC 2.6.1.9). Catalysed by histidinol-phosphate aminotransferase: pat, hisC.

## Isoleucine biosynthesis, pyruvate => 2-oxobutanoate (module M00535, partly present)
Step 1: Pyruvate => (R)-2-Methylmalate. Reaction R07399. No gene is listed for this step.
Step 2: (R)-2-Methylmalate => 2-Methylmaleate. (R)-2-Methylmalate <=> 2-Methylmaleate + H2O (R03896, EC 4.2.1.35). Catalysed by 3-isopropylmalate/(R)-2-methylmalate dehydratase large subunit: leuC (MCHIJ_45890); 3-isopropylmalate/(R)-2-methylmalate dehydratase small subunit: leuD (MCHIJ_45880).
Step 3: 2-Methylmaleate => D-erythro-3-Methylmalate. 2-Methylmaleate + H2O <=> D-erythro-3-Methylmalate (R03898, EC 4.2.1.35). Catalysed by 3-isopropylmalate/(R)-2-methylmalate dehydratase large subunit: leuC; 3-isopropylmalate/(R)-2-methylmalate dehydratase small subunit: leuD.
Step 4: D-erythro-3-Methylmalate => 2-Oxobutanoate. 2-Oxobutanoate + CO2 + NADH + H+ <=> D-erythro-3-Methylmalate + NAD+ (R00994, EC 1.1.1.85). Catalysed by 3-isopropylmalate dehydrogenase: leuB (MCHIJ_45990).

## Formaldehyde assimilation, ribulose monophosphate pathway (module M00345, partly present)
Step 1: D-Ribulose 5-phosphate + Formaldehyde <=> D-arabino-Hex-3-ulose 6-phosphate. Reaction R05338. No gene is listed for this step.
Step 2: D-arabino-Hex-3-ulose 6-phosphate <=> D-Fructose 6-phosphate. Reaction R05339. No gene is listed for this step.
Step 3: D-Fructose 6-phosphate <=> D-Fructose 1,6-bisphosphate. ATP + D-Fructose 6-phosphate <=> ADP + D-Fructose 1,6-bisphosphate (R00756, EC 2.7.1.11). Catalysed by ATP-dependent phosphofructokinase / diphosphate-dependent phosphofructokinase: pfkA (MCHIJ_46110).
Step 4: D-Fructose 1,6-bisphosphate <=> D-Glyceraldehyde 3-phosphate. D-Fructose 1,6-bisphosphate <=> Glycerone phosphate + D-Glyceraldehyde 3-phosphate (R01068, EC 4.1.2.13). Catalysed by fructose-bisphosphate aldolase, class I: fbaB (MCHIJ_47240); fructose-bisphosphate aldolase, class II: MCHIJ_05180.

## Further reactions
* L-Threonine => 2-Oxobutanoate. L-Threonine <=> 2-Oxobutanoate + Ammonia (R00996, EC 4.3.1.19). Catalysed by threonine dehydratase: ilvA (MCHIJ_40730).
* L-Methionine => S-Adenosyl-L-methionine. Orthophosphate + Diphosphate + S-Adenosyl-L-methionine <=> ATP + L-Methionine + H2O (R00177, EC 2.5.1.6). Catalysed by S-adenosylmethionine synthetase: metK (MCHIJ_41970).
* O-Phospho-L-homoserine => L-Threonine. O-Phospho-L-homoserine + H2O <=> L-Threonine + Orthophosphate (R01466, EC 4.2.3.1). Catalysed by threonine synthase: thrC (MCHIJ_27920), MCHIJ_38180.
* L-Arogenate => L-Phenylalanine. L-Arogenate <=> L-Phenylalanine + H2O + CO2 (R00691, EC 4.2.1.51). Catalysed by prephenate dehydratase: pheA.
* D-Ribose 5-phosphate => 5-Phospho-alpha-D-ribose 1-diphosphate. ATP + D-Ribose 5-phosphate <=> AMP + 5-Phospho-alpha-D-ribose 1-diphosphate (R01049, EC 2.7.6.1). Catalysed by ribose-phosphate pyrophosphokinase: prs (MCHIJ_24130).
* L-Aspartate 4-semialdehyde => L-2,4-Diaminobutanoate. L-Glutamate + L-Aspartate 4-semialdehyde <=> 2-Oxoglutarate + L-2,4-Diaminobutanoate (R06977, EC 2.6.1.76). Catalysed by diaminobutyrate-2-oxoglutarate transaminase: ectB (MCHIJ_24900).
* Pyruvate => Oxaloacetate. ATP + Pyruvate + HCO3- <=> ADP + Orthophosphate + Oxaloacetate (R00344, EC 6.4.1.1). Catalysed by pyruvate carboxylase: pyc (MCHIJ_45640).
* 3-Methyl-2-oxobutanoic acid => alpha-Isopropylmalate. alpha-Isopropylmalate + CoA <=> Acetyl-CoA + 3-Methyl-2-oxobutanoic acid + H2O (R01213, EC 2.3.3.13). Catalysed by 2-isopropylmalate synthase: leuA (MCHIJ_17730).
* alpha-Isopropylmalate => (2R,3S)-3-Isopropylmalate. (2R,3S)-3-Isopropylmalate <=> alpha-Isopropylmalate (R10170, EC 4.2.1.33). Catalysed by 3-isopropylmalate/(R)-2-methylmalate dehydratase large subunit: leuC; 3-isopropylmalate/(R)-2-methylmalate dehydratase small subunit: leuD.
* (2R,3S)-3-Isopropylmalate => 4-Methyl-2-oxopentanoate. (2R,3S)-3-Isopropylmalate + NAD+ <=> 4-Methyl-2-oxopentanoate + CO2 + NADH + H+ (R10052, EC 1.1.1.85). Catalysed by 3-isopropylmalate dehydrogenase: leuB.
* L-Aspartate => L-Asparagine. ATP + L-Aspartate + L-Glutamine + H2O <=> AMP + Diphosphate + L-Asparagine + L-Glutamate (R00578, EC 6.3.5.4). Catalysed by asparagine synthase (glutamine-hydrolysing): MCHIJ_10910, asnB_1 (MCHIJ_34290), asnB_2 (MCHIJ_44930).
* L-Glutamate => L-Glutamine. ATP + L-Glutamate + Ammonia <=> ADP + Orthophosphate + L-Glutamine (R00253, EC 6.3.1.2). Catalysed by glutamine synthetase: glnA_1 (MCHIJ_34010), glnA_2 (MCHIJ_34100).
* L-Glutamine => L-Glutamate. 2 L-Glutamate + NADP+ <=> L-Glutamine + 2-Oxoglutarate + NADPH + H+ (R00114, EC 1.4.1.13). Catalysed by glutamate synthase (NADPH) large chain: MCHIJ_16000; glutamate synthase (NADPH) small chain: gltD (MCHIJ_16010).
* L-Threonine <=> Glycine. L-Threonine <=> Glycine + Acetaldehyde (R00751, EC 4.1.2.48). Catalysed by threonine aldolase: ltaE (MCHIJ_32120).
* Glycine <=> L-Serine. 5,10-Methylenetetrahydrofolate + Glycine + H2O <=> Tetrahydrofolate + L-Serine (R00945, EC 2.1.2.1). Catalysed by glycine hydroxymethyltransferase: glyA (MCHIJ_25280).
* L-Serine => Pyruvate. L-Serine <=> Pyruvate + Ammonia (R00220, EC 4.3.1.19). Catalysed by threonine dehydratase: ilvA.
* 2-Oxoglutarate <=> L-Glutamate. L-Alanine + 2-Oxoglutarate <=> Pyruvate + L-Glutamate (R00258, EC 2.6.1.2). Catalysed by alanine-synthesizing transaminase: aspC (MCHIJ_05770).
* (S)-1-Pyrroline-5-carboxylate => L-Proline. L-Proline + NAD+ <=> (S)-1-Pyrroline-5-carboxylate + NADH + H+ (R01248, EC 1.5.1.2). Catalysed by pyrroline-5-carboxylate reductase: proC.
* O-Phospho-L-serine => L-Cysteine. O-Phospho-L-serine + Hydrogen sulfide <=> L-Cysteine + Orthophosphate (R07274, EC 2.5.1.47). Catalysed by cysteine synthase: MCHIJ_04500, MCHIJ_18210, MCHIJ_31390.
* L-Histidinol => L-Histidine. L-Histidinol + 2 NAD+ + H2O <=> L-Histidine + 2 NADH + 2 H+ (R01158, EC 1.1.1.23). Catalysed by histidinol dehydrogenase: hisD.
* L-Leucine <=> 4-Methyl-2-oxopentanoate. L-Leucine + 2-Oxoglutarate <=> 4-Methyl-2-oxopentanoate + L-Glutamate (R01090, EC 2.6.1.42). Catalysed by branched-chain amino acid aminotransferase: ilvE.

## Modules complete in this genome
* Valine/isoleucine biosynthesis, pyruvate => valine / 2-oxobutanoate => isoleucine (M00019)
* Serine biosynthesis, glycerate-3P => serine (M00020)
* Cysteine biosynthesis, serine => cysteine (M00021)
* Shikimate pathway, phosphoenolpyruvate + erythrose-4P => chorismate (M00022)
* Histidine biosynthesis, PRPP => histidine (M00026)
* Ornithine biosynthesis, glutamate => ornithine (M00028)
* Ectoine biosynthesis, aspartate => ectoine (M00033)
* Cysteine biosynthesis, homocysteine + serine => cysteine (M00338)
* Citrate cycle, first carbon oxidation, oxaloacetate => 2-oxoglutarate (M00010)
* Glycolysis, core module involving three-carbon compounds (M00002)
* PRPP biosynthesis, ribose-5P => PRPP (M00005)
* Pentose phosphate pathway, non-oxidative phase, fructose-6P => ribose-5P (M00007)
* Proline biosynthesis, glutamate => proline (M00015)
* Lysine biosynthesis, succinyl-DAP pathway, aspartate => lysine (M00016)
* Methionine biosynthesis, aspartate => homoserine => methionine (M00017)
* Threonine biosynthesis, aspartate => homoserine => threonine (M00018)
* Isoleucine biosynthesis, threonine => 2-oxobutanoate => isoleucine (M00570)
* Leucine biosynthesis, 2-oxoisovalerate => 2-oxoisocaproate (M00432)
* Arginine biosynthesis, ornithine => arginine (M00844)
